R_gnavus (DriesClose/Validation-PaRMMoSaHN): adenosine nucleotides degradation II
Organism: an organism or community that the file does not name
30 reactions and 9 genes.

- H2O + AMP -> Phosphate + Adenosine in the cytosol. Adenosine 5'-monophosphate phosphohydrolase (EC 3.1.3.5), encoded by BPNJPA_06165. KEGG R00183; MetaNetX MNXR102037.
- H2O + H+ + Adenosine -> NH3 + Inosine in the cytosol. Adenosine aminohydrolase (EC 3.5.4.4), encoded by BPNJPA_00375. KEGG R01560; MetaNetX MNXR95432.
- Phosphate + Inosine <-> Ribose 1-phosphate + HYXN in the cytosol. inosine:phosphate alpha-D-ribosyltransferase (EC 2.4.2.1), encoded by BPNJPA_00385 or BPNJPA_04320. KEGG R01863; MetaNetX MNXR103347.
- H2O + NAD + HYXN <-> H+ + NADH + XAN in the cytosol. hypoxanthine:NAD+ oxidoreductase (EC 1.17.1.4, 1.1.1.204), encoded by BPNJPA_10795 and (BPNJPA_10800 or BPNJPA_11480 or BPNJPA_11975). KEGG R01768; MetaNetX MNXR100747.
- H2O + NAD + XAN <-> H+ + NADH + Urate in the cytosol. xanthine:NAD+ oxidoreductase (EC 1.17.1.4, 1.1.1.204), encoded by BPNJPA_10795 and (BPNJPA_10800 or BPNJPA_11480 or BPNJPA_11975). KEGG R02103; MetaNetX MNXR105225.
- Phosphate + Deoxyinosine <-> HYXN + deoxyribose-1-phosphate in the cytosol. Deoxyinosine:orthophosphate ribosyltransferase (EC 2.4.2.2, 2.4.2.4), encoded by BPNJPA_00385 or BPNJPA_00405 or BPNJPA_04320. KEGG R02748; MetaNetX MNXR103348.
- Phosphate + Deoxyguanosine <-> Guanine + deoxyribose-1-phosphate in the cytosol. Deoxyguanosine:orthophosphate ribosyltransferase (EC 2.4.2.2, 2.4.2.4), encoded by BPNJPA_00385 or BPNJPA_00405 or BPNJPA_04320. KEGG R01969; MetaNetX MNXR103346.
- Phosphate + Guanosine <-> Ribose 1-phosphate + Guanine in the cytosol. guanosine:phosphate alpha-D-ribosyltransferase (EC 2.4.2.1), encoded by BPNJPA_00385 or BPNJPA_04320. KEGG R02147; MetaNetX MNXR103345.
- Phosphate + Adenosine <-> Adenine + Ribose 1-phosphate in the cytosol. Adenosine:phosphate alpha-D-ribosyltransferase (EC 2.4.2.1), encoded by BPNJPA_00385 or BPNJPA_04320. KEGG R01561; MetaNetX MNXR103343.
- Phosphate + Deoxyadenosine <-> Adenine + deoxyribose-1-phosphate in the cytosol. Deoxyadenosine:orthophosphate ribosyltransferase (EC 2.4.2.1), encoded by BPNJPA_00385 or BPNJPA_04320. KEGG R02557; MetaNetX MNXR103344.
- Phosphate + Deoxyuridine <-> Uracil + deoxyribose-1-phosphate in the cytosol. deoxyuridine:orthophosphate 2-deoxy-D-ribosyltransferase (EC 2.4.2.2, 2.4.2.4), encoded by BPNJPA_00385 or BPNJPA_00405 or BPNJPA_04320. KEGG R02484; MetaNetX MNXR97818.
- Phosphate + Nebularine <-> Ribose 1-phosphate + Purine in the cytosol. purine-nucleoside:phosphate ribosyltransferase (EC 2.4.2.1), encoded by BPNJPA_00385 or BPNJPA_04320. KEGG R08368; MetaNetX MNXR103350.
- H2O + CMP -> Phosphate + Cytidine in the cytosol. Cytidine-5'-monophosphate phosphohydrolase (EC 3.1.3.5), encoded by BPNJPA_06165. KEGG R00511; MetaNetX MNXR102034.
- H2O + UMP -> Phosphate + Uridine in the cytosol. Uridine 5'-monophosphate phosphohydrolase (EC 3.1.3.5), encoded by BPNJPA_06165. KEGG R00963; MetaNetX MNXR102032.
- H2O + IMP -> Phosphate + Inosine in the cytosol. Inosine 5'-monophosphate phosphohydrolase (EC 3.1.3.5), encoded by BPNJPA_06165. KEGG R01126; MetaNetX MNXR102030.
- H2O + GMP -> Phosphate + Guanosine in the cytosol. Guanosine 5'-monophosphate phosphohydrolase (EC 3.1.3.5), encoded by BPNJPA_06165. KEGG R01227; MetaNetX MNXR100381.
- H2O + dTMP -> Phosphate + Thymidine in the cytosol. Thymidylate 5'-phosphohydrolase (EC 3.1.3.5), encoded by BPNJPA_06165. KEGG R01569; MetaNetX MNXR102035.
- H2O + dCMP -> Phosphate + Deoxycytidine in the cytosol. 2'-Deoxycytidine 5'-monophosphate phosphohydrolase (EC 3.1.3.5), encoded by BPNJPA_06165. KEGG R01664; MetaNetX MNXR102033.
- H2O + dGMP -> Phosphate + Deoxyguanosine in the cytosol. 2'-Deoxyguanosine 5'-monophosphate phosphohydrolase (EC 3.1.3.5), encoded by BPNJPA_06165. KEGG R01968; MetaNetX MNXR102038.
- H2O + dAMP -> Phosphate + Deoxyadenosine in the cytosol. 2'-Deoxyadenosine 5'-monophosphate phosphohydrolase (EC 3.1.3.5), encoded by BPNJPA_06165. KEGG R02088; MetaNetX MNXR102036.
- H2O + H+ + Deoxyadenosine -> NH3 + Deoxyinosine in the cytosol. Deoxyadenosine aminohydrolase (EC 3.5.4.4), encoded by BPNJPA_00375. KEGG R02556; MetaNetX MNXR97076.
- H2O + dUMP -> Phosphate + Deoxyuridine in the cytosol. 2'-Deoxyuridine 5'-monophosphate phosphohydrolase (EC 3.1.3.5), encoded by BPNJPA_06165. KEGG R02102; MetaNetX MNXR102028.
- H2O + Nicotinamide ribonucleotide -> Phosphate + N-Ribosylnicotinamide in the cytosol. Nicotinamide ribonucleotide phosphohydrolase (EC 3.1.3.5), encoded by BPNJPA_06165. KEGG R02323; MetaNetX MNXR101970.
- Phosphate + N-Ribosylnicotinamide -> H+ + Ribose 1-phosphate + Nicotinamide in the cytosol. N-Ribosylnicotinamide:orthophosphate ribosyltransferase (EC 2.4.2.1), encoded by BPNJPA_00385 or BPNJPA_04320. KEGG R02294; MetaNetX MNXR103048.
- H2O + XMP -> Phosphate + Xanthosine in the cytosol. Xanthosine 5'-phosphate phosphohydrolase (EC 3.1.3.5), encoded by BPNJPA_06165. KEGG R02719; MetaNetX MNXR102029.
- Phosphate + Xanthosine -> Ribose 1-phosphate + XAN in the cytosol. Xanthosine:orthophosphate ribosyltransferase (EC 2.4.2.1), encoded by BPNJPA_00385 or BPNJPA_04320. KEGG R02297; MetaNetX MNXR103349.
- H2O + Nicotinate ribonucleotide -> Phosphate + Nicotinate D-ribonucleoside in the cytosol. Nicotinate D-ribonucleotide phosphohydrolase (EC 3.1.3.5), encoded by BPNJPA_06165. KEGG R03346; MetaNetX MNXR102027.
- Phosphate + Nicotinate D-ribonucleoside -> H+ + Ribose 1-phosphate + Niacin in the cytosol. Nicotinate D-ribonucleoside:orthophosphate ribosyltransferase (EC 2.4.2.1), encoded by BPNJPA_00385 or BPNJPA_04320. KEGG R02295; MetaNetX MNXR102011.
- H2O + 5'-Ribonucleotide -> Phosphate + H+ + Ribonucleoside in the cytosol. 5'-ribonucleotide phosphohydrolase (EC 3.1.3.5), encoded by BPNJPA_06165. KEGG R07297; MetaNetX MNXR110972.
- H2O + dIMP -> Phosphate + Deoxyinosine in the cytosol. 5'-nucleotidase (dIMP) (EC 3.1.3.5), encoded by BPNJPA_06165.

Genes: BPNJPA_06165, BPNJPA_00375, BPNJPA_00385, BPNJPA_04320, BPNJPA_10795, BPNJPA_10800, BPNJPA_11480, BPNJPA_11975, BPNJPA_00405